Pathway: Biosynthesis of secondary metabolites - Aliarcobacter butzleri 7h1h (part 2 of 2)
KEGG pathway abl01110
Organism: Aliarcobacter butzleri 7h1h (Prokaryotes > Bacteria > Campylobacterota > Aliarcobacter)
Genes are placed on KEGG's reference pathway by orthology. The organism may not use every step.

Further reactions:
trans,trans-Farnesyl diphosphate <=> di-trans,poly-cis-Undecaprenyl diphosphate. trans,trans-Farnesyl diphosphate + 8 Isopentenyl diphosphate <=> di-trans,poly-cis-Undecaprenyl diphosphate + 8 Diphosphate (R06447, EC 2.5.1.31). Catalysed by undecaprenyl diphosphate synthase: uppS (A7H1H_2134).
trans,trans-Farnesyl diphosphate <=> all-trans-Octaprenyl diphosphate. trans,trans-Farnesyl diphosphate + 5 Isopentenyl diphosphate <=> all-trans-Octaprenyl diphosphate + 5 Diphosphate (R09248, EC 2.5.1.90). Catalysed by octaprenyl-diphosphate synthase: ispB (A7H1H_0387).
Acyl-carrier protein + Malonyl-CoA <=> Malonyl-[acyl-carrier protein]. Malonyl-CoA + Acyl-carrier protein <=> CoA + Malonyl-[acyl-carrier protein] (R01626, EC 2.3.1.39). Catalysed by [acyl-carrier-protein] S-malonyltransferase: fabD (A7H1H_1590).
Acetyl-CoA <=> Malonyl-CoA. ATP + Acetyl-CoA + HCO3- <=> ADP + Orthophosphate + Malonyl-CoA (R00742, EC 6.4.1.2). Catalysed by acetyl-CoA carboxylase, biotin carboxylase subunit: accC (A7H1H_0042); acetyl-CoA carboxylase carboxyl transferase subunit alpha: accA (A7H1H_1991); acetyl-CoA carboxylase carboxyl transferase subunit beta: accD (A7H1H_0449); acetyl-CoA carboxylase biotin carboxyl carrier protein: accB (A7H1H_0041).
Acetate <=> Acetyl-CoA. ATP + Acetate + CoA <=> AMP + Diphosphate + Acetyl-CoA (R00235, EC 6.2.1.1). Catalysed by acetyl-CoA synthetase: A7H1H_1859.
Acetaldehyde <=> Acetate. Acetaldehyde + NADP+ + H2O <=> Acetate + NADPH + H+ (R00711, EC 1.2.1.-). Catalysed by aldehyde dehydrogenase: A7H1H_0379.
Malonyl-CoA <=> Dodecanoyl-[acyl-carrier protein]. Malonyl-CoA + Acetyl-CoA <=> Dodecanoyl-[acyl-carrier protein] (R11671). Catalysed by 3-oxoacyl-[acyl-carrier protein] reductase: fabG (A7H1H_1994), A7H1H_2196; enoyl-[acyl-carrier protein] reductase I: fabI (A7H1H_2066); [acyl-carrier-protein] S-malonyltransferase: fabD.
L-Aspartate <=> Oxaloacetate. L-Aspartate + 2-Oxoglutarate <=> Oxaloacetate + L-Glutamate (R00355, EC 2.6.1.1). Catalysed by aspartate aminotransferase: aspB.
Oxaloacetate <=> Phosphoenolpyruvate. ATP + Oxaloacetate <=> ADP + Phosphoenolpyruvate + CO2 (R00341, EC 4.1.1.49). Catalysed by phosphoenolpyruvate carboxykinase (ATP): pckA (A7H1H_1224).
Pyruvate <=> Phosphoenolpyruvate. ATP + Pyruvate <=> ADP + Phosphoenolpyruvate (R00200, EC 2.7.1.40). Catalysed by pyruvate kinase: pykF (A7H1H_0260).
Pyruvate <=> Acetyl-CoA. Pyruvate + CoA + NAD+ <=> Acetyl-CoA + CO2 + NADH + H+ (R00209, EC 1.2.1.104). Catalysed by pyruvate dehydrogenase E1 component: aceE (A7H1H_1488); dihydrolipoyl dehydrogenase: lpdA; pyruvate dehydrogenase E2 component (dihydrolipoyllysine-residue acetyltransferase): aceF (A7H1H_1489).
Pyruvate <=> Acetyl-CoA. 2 Reduced ferredoxin + Acetyl-CoA + CO2 + 2 H+ <=> 2 Oxidized ferredoxin + Pyruvate + CoA (R01196, EC 1.2.7.11). Catalysed by 2-oxoglutarate/2-oxoacid ferredoxin oxidoreductase subunit alpha: oorA (A7H1H_0839); 2-oxoglutarate/2-oxoacid ferredoxin oxidoreductase subunit beta: oorB (A7H1H_0840).
4-Coumarate <=> 4-Hydroxystyrene. 4-Coumarate <=> 4-Hydroxystyrene + CO2 (R02952, EC 4.1.1.102). Catalysed by flavin prenyltransferase: ubiX.
Sinapyl alcohol <=> Syringyl lignin (R03919, EC 1.11.1.21). Catalysed by catalase-peroxidase: katG (A7H1H_1555).
L-Tyrosine <=> 3-(4-Hydroxyphenyl)pyruvate. L-Tyrosine + 2-Oxoglutarate <=> 3-(4-Hydroxyphenyl)pyruvate + L-Glutamate (R00734, EC 2.6.1.1, 2.6.1.9). Catalysed by aspartate aminotransferase: aspB; histidinol-phosphate aminotransferase: hisC.
Coniferyl alcohol <=> Guaiacyl lignin (R02596, EC 1.11.1.21). Catalysed by catalase-peroxidase: katG.
4-Coumaryl alcohol <=> p-Hydroxyphenyl lignin (R04007, EC 1.11.1.21). Catalysed by catalase-peroxidase: katG.
Dimethylallyl diphosphate <=> tRNA containing 6-isopentenyladenosine. Dimethylallyl diphosphate + tRNA adenine <=> Diphosphate + tRNA containing 6-isopentenyladenosine (R01122, EC 2.5.1.75). Catalysed by tRNA dimethylallyltransferase: miaA (A7H1H_0160).
Dimethylallyl diphosphate <=> 1-Hydroxy-2-methyl-2-butenyl 4-diphosphate. Dimethylallyl diphosphate + 2 Oxidized ferredoxin + H2O <=> 1-Hydroxy-2-methyl-2-butenyl 4-diphosphate + 2 Reduced ferredoxin + 2 H+ (R08210, EC 1.17.7.4). Catalysed by 4-hydroxy-3-methylbut-2-en-1-yl diphosphate reductase: ispH.
Chorismate <=> 3-[(1-Carboxyvinyl)oxy]benzoate. Chorismate <=> 3-[(1-Carboxyvinyl)oxy]benzoate + H2O (R10666, EC 4.2.1.151). Catalysed by chorismate dehydratase: mqnA2 (A7H1H_1842).
3-[(1-Carboxyvinyl)oxy]benzoate <=> 6-Amino-6-deoxyfutalosine. S-Adenosyl-L-methionine + 3-[(1-Carboxyvinyl)oxy]benzoate + H2O <=> 6-Amino-6-deoxyfutalosine + L-Methionine + HCO3- (R10667, EC 2.5.1.120). Catalysed by aminodeoxyfutalosine synthase: A7H1H_0253.
6-Amino-6-deoxyfutalosine <=> Dehypoxanthine futalosine. 6-Amino-6-deoxyfutalosine + H2O <=> Dehypoxanthine futalosine + Adenine (R10668, EC 3.2.2.30). Catalysed by adenosylhomocysteine/aminodeoxyfutalosine nucleosidase: pfs (A7H1H_1589).
Dehypoxanthine futalosine <=> Cyclic dehypoxanthine futalosine. Dehypoxanthine futalosine + S-Adenosyl-L-methionine <=> Cyclic dehypoxanthine futalosine + 5'-Deoxyadenosine + L-Methionine (R08588, EC 1.21.98.1). Catalysed by cyclic dehypoxanthinyl futalosine synthase: mqnC (A7H1H_1210).
Cyclic dehypoxanthine futalosine <=> 1,4-Dihydroxy-6-naphthoate. Cyclic dehypoxanthine futalosine <=> 1,4-Dihydroxy-6-naphthoate + Glycerone (R08589, EC 4.1.99.29). Catalysed by 5,8-dihydroxy-2-naphthoate synthase: mqnD (A7H1H_2179).
6-Amino-6-deoxyfutalosine <=> Futalosine. 6-Amino-6-deoxyfutalosine + H2O <=> Futalosine + Ammonia (R10695, EC 3.5.4.40). Catalysed by aminodeoxyfutalosine deaminase: A7H1H_0490.
2-Oxoglutarate <=> Succinyl-CoA. 2 Reduced ferredoxin + Succinyl-CoA + CO2 + 2 H+ <=> 2 Oxidized ferredoxin + 2-Oxoglutarate + CoA (R01197, EC 1.2.7.11, 1.2.7.3). Catalysed by 2-oxoglutarate/2-oxoacid ferredoxin oxidoreductase subunit alpha: oorA; 2-oxoglutarate/2-oxoacid ferredoxin oxidoreductase subunit beta: oorB; 2-oxoglutarate ferredoxin oxidoreductase subunit delta: oorD (A7H1H_0838); 2-oxoglutarate ferredoxin oxidoreductase subunit gamma: oorC (A7H1H_0841).
2-Oxoglutarate <=> Succinyl-CoA. 2-Oxoglutarate + CoA + NAD+ <=> Succinyl-CoA + CO2 + NADH + H+ (R08549, EC 1.2.1.105). Catalysed by dihydrolipoyl dehydrogenase: lpdA.
L-Glutamate <=> 2-Oxoglutarate. 2 L-Glutamate + NADP+ <=> L-Glutamine + 2-Oxoglutarate + NADPH + H+ (R00114, EC 1.4.1.13). Catalysed by glutamate synthase (NADPH) large chain: gltB (A7H1H_1763); glutamate synthase (NADPH) small chain: gltD (A7H1H_1762).
L-Glutamate <=> L-Glutamyl 5-phosphate. ATP + L-Glutamate <=> ADP + L-Glutamyl 5-phosphate (R00239, EC 2.7.2.11). Catalysed by glutamate 5-kinase: proB (A7H1H_1610).
L-Glutamate <=> N-Acetyl-L-glutamate. Acetyl-CoA + L-Glutamate <=> CoA + N-Acetyl-L-glutamate (R00259, EC 2.3.1.1). Catalysed by amino-acid N-acetyltransferase: A7H1H_0988; glutamate N-acetyltransferase / amino-acid N-acetyltransferase: argJ (A7H1H_1727).
N-Acetyl-L-glutamate <=> N-Acetyl-L-glutamate 5-phosphate. ATP + N-Acetyl-L-glutamate <=> ADP + N-Acetyl-L-glutamate 5-phosphate (R02649, EC 2.7.2.8). Catalysed by acetylglutamate kinase: argB (A7H1H_2005).
Uroporphyrinogen I <=> Coproporphyrinogen I. Uroporphyrinogen I <=> Coproporphyrinogen I + 4 CO2 (R04972, EC 4.1.1.37). Catalysed by uroporphyrinogen decarboxylase: hemE.
3-Phospho-D-glycerate <=> 3-Phospho-D-glyceroyl phosphate. ATP + 3-Phospho-D-glycerate <=> ADP + 3-Phospho-D-glyceroyl phosphate (R01512, EC 2.7.2.3). Catalysed by phosphoglycerate kinase: pgk (A7H1H_2064).
3-Phospho-D-glycerate <=> 3-Phosphonooxypyruvate. 3-Phospho-D-glycerate + NAD+ <=> 3-Phosphonooxypyruvate + NADH + H+ (R01513, EC 1.1.1.95). Catalysed by D-3-phosphoglycerate dehydrogenase / 2-oxoglutarate reductase: serA (A7H1H_1984).
L-Serine <=> Pyruvate. L-Serine <=> Pyruvate + Ammonia (R00220, EC 4.3.1.19). Catalysed by threonine dehydratase: ilvA (A7H1H_1965).
L-Serine <=> O-Phospho-L-serine. O-Phospho-L-serine + H2O <=> L-Serine + Orthophosphate (R00582, EC 3.1.3.3). Catalysed by phosphoserine phosphatase: serB (A7H1H_0226).
L-Cystathionine <=> L-Homocysteine. L-Cystathionine + H2O <=> L-Homocysteine + Ammonia + Pyruvate (R01286, EC 4.4.1.13). Catalysed by cysteine-S-conjugate beta-lyase: metC (A7H1H_1666); cysteine-S-conjugate beta-lyase: A7H1H_0318.
L-Homocysteine <=> L-Methionine. 5-Methyltetrahydrofolate + L-Homocysteine <=> Tetrahydrofolate + L-Methionine (R00946, EC 2.1.1.13). Catalysed by 5-methyltetrahydrofolate--homocysteine methyltransferase: metH (A7H1H_0114).
2-(2'-Methylthio)ethylmalic acid <=> 3-(2'-Methylthio)ethylmalic acid (R08620, EC 4.2.1.170). Catalysed by 3-isopropylmalate/(R)-2-methylmalate dehydratase large subunit: leuC.
2-Oxo-5-methylthiopentanoic acid <=> Homomethionine. 2-Oxo-5-methylthiopentanoic acid + L-Amino acid <=> Homomethionine + 2-Oxo acid (R08622, EC 2.6.1.-). Catalysed by branched-chain amino acid aminotransferase: ilvE.
L-Homocysteine <=> L-Methionine. 5-Methyltetrahydropteroyltri-L-glutamate + L-Homocysteine <=> Tetrahydropteroyltri-L-glutamate + L-Methionine (R04405, EC 2.1.1.14). Catalysed by 5-methyltetrahydropteroyltriglutamate--homocysteine methyltransferase: metE (A7H1H_1964).
2-Phospho-D-glycerate <=> Phosphoenolpyruvate. 2-Phospho-D-glycerate <=> Phosphoenolpyruvate + H2O (R00658, EC 4.2.1.11). Catalysed by enolase 1/2/3: eno (A7H1H_2186).
2-Phospho-D-glycerate <=> 3-Phospho-D-glycerate (R01518, EC 5.4.2.12). Catalysed by 2,3-bisphosphoglycerate-independent phosphoglycerate mutase: pgm (A7H1H_1833).
Ammonia <=> L-Glutamine. L-Glutamine + H2O <=> L-Glutamate + Ammonia (R00256, EC 3.5.1.2, 6.3.5.5). Catalysed by carbamoyl-phosphate synthase large subunit: carB; carbamoyl-phosphate synthase small subunit: carA; phosphoribosylformylglycinamidine synthase subunit PurQ / glutaminase: purQ (A7H1H_2054).
L-Proline <=> (S)-1-Pyrroline-5-carboxylate. L-Proline + NAD+ <=> (S)-1-Pyrroline-5-carboxylate + NADH + H+ (R01248, EC 1.5.1.2). Catalysed by pyrroline-5-carboxylate reductase: proC (A7H1H_0587).
L-Proline <=> (S)-1-Pyrroline-5-carboxylate. L-Proline + NADP+ <=> (S)-1-Pyrroline-5-carboxylate + NADPH + H+ (R01251, EC 1.5.1.2). Catalysed by pyrroline-5-carboxylate reductase: proC.
CDP-diacylglycerol <=> Phosphatidylserine. CDP-diacylglycerol + L-Serine <=> CMP + Phosphatidylserine (R01800, EC 2.7.8.8). Catalysed by CDP-diacylglycerol---serine O-phosphatidyltransferase: pssA (A7H1H_1144).
Phosphatidylserine <=> Phosphatidylethanolamine. Phosphatidylserine <=> Phosphatidylethanolamine + CO2 (R02055, EC 4.1.1.65). Catalysed by phosphatidylserine decarboxylase: psd (A7H1H_2124).
Phosphatidate <=> CDP-diacylglycerol. CTP + Phosphatidate <=> Diphosphate + CDP-diacylglycerol (R01799, EC 2.7.7.41). Catalysed by phosphatidate cytidylyltransferase: cdsA (A7H1H_0168).
Phosphatidate <=> 1-Acyl-sn-glycerol 3-phosphate. Phosphatidate + CoA <=> 1-Acyl-sn-glycerol 3-phosphate + Acyl-CoA (R02241, EC 2.3.1.51). Catalysed by 1-acyl-sn-glycerol-3-phosphate acyltransferase: plsC (A7H1H_2056).
1,2-Diacyl-sn-glycerol <=> Phosphatidate. ATP + 1,2-Diacyl-sn-glycerol <=> ADP + Phosphatidate (R02240, EC 2.7.1.107). Catalysed by diacylglycerol kinase (ATP): dgkA (A7H1H_1755).
Phosphatidylcholine <=> (9Z,12Z,15Z)-Octadecatrienoic acid. Phosphatidylcholine + H2O <=> 1-Acyl-sn-glycero-3-phosphocholine + (9Z,12Z,15Z)-Octadecatrienoic acid (R07859, EC 3.1.1.4). Catalysed by phospholipase A1/A2: pldA (A7H1H_0845).
Phosphatidylcholine <=> (9Z,12Z,15Z)-Octadecatrienoic acid. Phosphatidylcholine + H2O <=> 2-Acyl-sn-glycero-3-phosphocholine + (9Z,12Z,15Z)-Octadecatrienoic acid (R07860, EC 3.1.1.32). Catalysed by phospholipase A1/A2: pldA.
ADP <=> ATP. ATP + NDP <=> ADP + Nucleoside triphosphate (R00331, EC 2.7.4.6). Catalysed by nucleoside-diphosphate kinase: ndk (A7H1H_0293).
L-Glutamate 5-semialdehyde <=> L-Glutamyl 5-phosphate. L-Glutamate 5-semialdehyde + Orthophosphate + NADP+ <=> L-Glutamyl 5-phosphate + NADPH + H+ (R03313, EC 1.2.1.41). Catalysed by glutamate-5-semialdehyde dehydrogenase: proA (A7H1H_1692).
N-Acetyl-L-glutamate 5-semialdehyde <=> N-Acetyl-L-glutamate 5-phosphate. N-Acetyl-L-glutamate 5-semialdehyde + Orthophosphate + NADP+ <=> N-Acetyl-L-glutamate 5-phosphate + NADPH + H+ (R03443, EC 1.2.1.38). Catalysed by N-acetyl-gamma-glutamyl-phosphate reductase: argC (A7H1H_0999).
S-Adenosylmethioninamine + Putrescine <=> Spermidine. S-Adenosylmethioninamine + Putrescine <=> 5'-Methylthioadenosine + Spermidine (R01920, EC 2.5.1.16). Catalysed by spermidine synthase: speE (A7H1H_0139).
sn-Glycerol 3-phosphate <=> Glycerone phosphate. sn-Glycerol 3-phosphate + NAD+ <=> Glycerone phosphate + NADH + H+ (R00842, EC 1.1.1.94). Catalysed by glycerol-3-phosphate dehydrogenase (NAD(P)+): gpsA (A7H1H_0029).
sn-Glycerol 3-phosphate <=> Glycerone phosphate. sn-Glycerol 3-phosphate + NADP+ <=> Glycerone phosphate + NADPH + H+ (R00844, EC 1.1.1.94). Catalysed by glycerol-3-phosphate dehydrogenase (NAD(P)+): gpsA.
sn-Glycerol 3-phosphate <=> 1-Acyl-sn-glycerol 3-phosphate. Acyl phosphate + sn-Glycerol 3-phosphate <=> 1-Acyl-sn-glycerol 3-phosphate + Orthophosphate (R12241, EC 2.3.1.275). Catalysed by acyl phosphate:glycerol-3-phosphate acyltransferase: plsY (A7H1H_1970).
D-Ribulose 5-phosphate <=> D-Xylulose 5-phosphate (R01529, EC 5.1.3.1). Catalysed by ribulose-phosphate 3-epimerase: rpe (A7H1H_0844).
2-Polyprenyl-6-methoxy-1,4-benzoquinone <=> 2-Polyprenyl-3-methyl-6-methoxy-1,4-benzoquinone. 2-Polyprenyl-6-methoxy-1,4-benzoquinone + S-Adenosyl-L-methionine <=> 2-Polyprenyl-3-methyl-6-methoxy-1,4-benzoquinone + S-Adenosyl-L-homocysteine (R08774). Catalysed by demethylmenaquinone methyltransferase / 2-methoxy-6-polyprenyl-1,4-benzoquinol methylase: ubiE.
D-Fructose 1,6-bisphosphate <=> Glycerone phosphate + D-Glyceraldehyde 3-phosphate (R01068, EC 4.1.2.13). Catalysed by fructose-bisphosphate aldolase, class II: fbaA (A7H1H_0378).
D-Glyceraldehyde 3-phosphate <=> Glycerone phosphate (R01015, EC 5.3.1.1). Catalysed by triosephosphate isomerase (TIM): tpiA (A7H1H_2065).
D-Glyceraldehyde 3-phosphate <=> 3-Phospho-D-glyceroyl phosphate. D-Glyceraldehyde 3-phosphate + Orthophosphate + NAD+ <=> 3-Phospho-D-glyceroyl phosphate + NADH + H+ (R01061, EC 1.2.1.12). Catalysed by glyceraldehyde 3-phosphate dehydrogenase (phosphorylating): gapB (A7H1H_0137), gapA (A7H1H_2063).
D-Glyceraldehyde 3-phosphate + D-Fructose 6-phosphate <=> D-Erythrose 4-phosphate + D-Xylulose 5-phosphate. D-Fructose 6-phosphate + D-Glyceraldehyde 3-phosphate <=> D-Erythrose 4-phosphate + D-Xylulose 5-phosphate (R01067, EC 2.2.1.1). Catalysed by transketolase: tkt (A7H1H_0191).
D-Glyceraldehyde 3-phosphate + Sedoheptulose 7-phosphate <=> D-Xylulose 5-phosphate + D-Ribose 5-phosphate. Sedoheptulose 7-phosphate + D-Glyceraldehyde 3-phosphate <=> D-Ribose 5-phosphate + D-Xylulose 5-phosphate (R01641, EC 2.2.1.1). Catalysed by transketolase: tkt.
D-Ribose 5-phosphate <=> 5-Phospho-alpha-D-ribose 1-diphosphate. ATP + D-Ribose 5-phosphate <=> AMP + 5-Phospho-alpha-D-ribose 1-diphosphate (R01049, EC 2.7.6.1). Catalysed by ribose-phosphate pyrophosphokinase: prs (A7H1H_0483).
D-Ribose 5-phosphate <=> D-Ribulose 5-phosphate (R01056, EC 5.3.1.6). Catalysed by ribose 5-phosphate isomerase B: rpiB (A7H1H_0629).
D-Glyceraldehyde 3-phosphate + Sedoheptulose 7-phosphate <=> D-Erythrose 4-phosphate + D-Fructose 6-phosphate. Sedoheptulose 7-phosphate + D-Glyceraldehyde 3-phosphate <=> D-Erythrose 4-phosphate + D-Fructose 6-phosphate (R08575, EC 2.2.1.2). Catalysed by transaldolase: tal (A7H1H_0227).
D-Fructose 6-phosphate <=> D-Fructose 1,6-bisphosphate. D-Fructose 1,6-bisphosphate + H2O <=> D-Fructose 6-phosphate + Orthophosphate (R00762, EC 3.1.3.11). Catalysed by fructose-1,6-bisphosphatase I: fbp (A7H1H_1217).
L-2-Aminoadipate <=> 2-Oxoadipate. L-2-Aminoadipate + 2-Oxoglutarate <=> 2-Oxoadipate + L-Glutamate (R01939, EC 2.6.1.39). Catalysed by 2-aminoadipate transaminase: A7H1H_1958.
2-Oxoadipate <=> Glutaryl-CoA. 2-Oxoadipate + CoA + NAD+ <=> Glutaryl-CoA + CO2 + NADH + H+ (R01933, EC 1.2.1.-). Catalysed by dihydrolipoyl dehydrogenase: lpdA.
Indole <=> L-Tryptophan. L-Serine + Indole <=> L-Tryptophan + H2O (R00674, EC 4.2.1.20). Catalysed by tryptophan synthase alpha chain: trpA; tryptophan synthase beta chain: trpB, trpB2.
Urea <=> Urea-1-carboxylate. ATP + Urea + HCO3- <=> ADP + Orthophosphate + Urea-1-carboxylate (R00774, EC 6.3.4.6). Catalysed by urea/guanidine carboxylase: A7H1H_1430.
Urea-1-carboxylate <=> CO2. Urea-1-carboxylate + H2O <=> 2 CO2 + 2 Ammonia (R00005, EC 3.5.1.54). Catalysed by allophanate hydrolase: A7H1H_1429.
L-Arginine <=> Agmatine. L-Arginine <=> Agmatine + CO2 (R00566, EC 4.1.1.19). Catalysed by arginine decarboxylase: speA (A7H1H_0970).
Agmatine <=> Putrescine. Agmatine + H2O <=> Putrescine + Urea (R01157, EC 3.5.3.11). Catalysed by agmatinase: speB (A7H1H_1576).
Agmatine <=> N1-[(S)-3-amino-3-carboxypropyl]agmatine. N1-[(S)-3-amino-3-carboxypropyl]agmatine + NADP+ + H2O <=> Agmatine + L-Aspartate 4-semialdehyde + NADPH + H+ (R13291, EC 1.5.1.55). Catalysed by carboxyaminopropylagmatine dehydrogenase: A7H1H_1662.
N1-[(S)-3-amino-3-carboxypropyl]agmatine <=> N1-(3-Aminopropyl)agmatine. N1-[(S)-3-amino-3-carboxypropyl]agmatine <=> N1-(3-Aminopropyl)agmatine + CO2 (R13284, EC 4.1.1.127). Catalysed by carboxyaminopropylagmatine decarboxylase: nspC (A7H1H_1661).
Prephenate <=> 3-(4-Hydroxyphenyl)pyruvate. Prephenate + NAD+ <=> 3-(4-Hydroxyphenyl)pyruvate + CO2 + NADH + H+ (R01728, EC 1.3.1.12). Catalysed by prephenate dehydrogenase: tyrA (A7H1H_1208).
Isocitrate <=> Oxalosuccinate. Isocitrate + NADP+ <=> Oxalosuccinate + NADPH + H+ (R01899, EC 1.1.1.42). Catalysed by isocitrate dehydrogenase: icd (A7H1H_1310).
Oxalosuccinate <=> 2-Oxoglutarate. Oxalosuccinate <=> 2-Oxoglutarate + CO2 (R00268, EC 1.1.1.42). Catalysed by isocitrate dehydrogenase: icd.
(S)-Malate <=> Oxaloacetate. (S)-Malate + Quinone <=> Oxaloacetate + Hydroquinone (R00361, EC 1.1.5.4). Catalysed by malate dehydrogenase (quinone): mqo (A7H1H_0526).
(S)-Malate <=> Fumarate. (S)-Malate <=> Fumarate + H2O (R01082, EC 4.2.1.2). Catalysed by fumarate hydratase, class I: fumA (A7H1H_1862); fumarate hydratase, class II: fumC (A7H1H_0707).
D-Glucose 1-phosphate <=> alpha-D-Glucose 6-phosphate (R00959, EC 5.4.2.2). Catalysed by phosphomannomutase / phosphoglucomutase: A7H1H_0824, A7H1H_1701.
alpha-D-Glucose 6-phosphate <=> beta-D-Glucose 6-phosphate (R02739, EC 5.3.1.9). Catalysed by glucose-6-phosphate isomerase: pgi (A7H1H_0822).
alpha-D-Glucose 6-phosphate <=> beta-D-Fructose 6-phosphate (R02740, EC 5.3.1.9). Catalysed by glucose-6-phosphate isomerase: pgi.
alpha-D-Glucose 6-phosphate <=> D-Fructose 6-phosphate (R13199, EC 5.3.1.9). Catalysed by glucose-6-phosphate isomerase: pgi.
D-Glucose 1-phosphate <=> D-Glucose 6-phosphate (R08639, EC 5.4.2.2). Catalysed by phosphomannomutase / phosphoglucomutase: A7H1H_0824, A7H1H_1701.
D-Glucose 6-phosphate <=> D-Fructose 6-phosphate (R00771, EC 5.3.1.9). Catalysed by glucose-6-phosphate isomerase: pgi.
1D-myo-Inositol 3-phosphate <=> myo-Inositol. 1D-myo-Inositol 3-phosphate + H2O <=> myo-Inositol + Orthophosphate (R01187, EC 3.1.3.25). Catalysed by myo-inositol-1(or 4)-monophosphatase: suhB (A7H1H_0446), A7H1H_1761.
L-Homoserine <=> O-Succinyl-L-homoserine. Succinyl-CoA + L-Homoserine <=> CoA + O-Succinyl-L-homoserine (R01777, EC 2.3.1.46). Catalysed by homoserine O-acetyltransferase/O-succinyltransferase: metX (A7H1H_1396).
O-Succinyl-L-homoserine <=> Succinate + L-Cystathionine. O-Succinyl-L-homoserine + L-Cysteine <=> L-Cystathionine + Succinate (R03260, EC 2.5.1.48). Catalysed by cystathionine gamma-synthase: A7H1H_1667.
Succinate <=> Fumarate. Quinone + Succinate <=> Hydroquinone + Fumarate (R02164, EC 1.3.5.1). Catalysed by succinate dehydrogenase flavoprotein subunit: frdA (A7H1H_0302); succinate dehydrogenase iron-sulfur subunit: frdB (A7H1H_0301); succinate dehydrogenase subunit C: frdC (A7H1H_0303).
L-Threonine <=> 2-Oxobutanoate. L-Threonine <=> 2-Oxobutanoate + Ammonia (R00996, EC 4.3.1.19). Catalysed by threonine dehydratase: ilvA.
Fe-coproporphyrin III <=> Coproporphyrin III. Fe-coproporphyrin III + 2 H+ <=> Coproporphyrin III + Fe2+ (R11329, EC 4.99.1.9). Catalysed by protoporphyrin/coproporphyrin ferrochelatase: hemH.
Aminofructose 6-phosphate <=> Iminoerythrose 4-phosphate. Aminofructose 6-phosphate + D-Ribose 5-phosphate <=> Iminoerythrose 4-phosphate + Sedoheptulose 7-phosphate (R06590, EC 2.2.1.1). Catalysed by transketolase: tkt.
AMP <=> ADP. ATP + AMP <=> 2 ADP (R00127, EC 2.7.4.3). Catalysed by adenylate kinase: adk2 (A7H1H_0765), adk (A7H1H_0766).
IMP <=> 1-(5'-Phosphoribosyl)-5-formamido-4-imidazolecarboxamide. IMP + H2O <=> 1-(5'-Phosphoribosyl)-5-formamido-4-imidazolecarboxamide (R01127, EC 3.5.4.10). Catalysed by phosphoribosylaminoimidazolecarboxamide formyltransferase / IMP cyclohydrolase: purH (A7H1H_1641).
IMP <=> Xanthosine 5'-phosphate. IMP + NAD+ + H2O <=> Xanthosine 5'-phosphate + NADH + H+ (R01130, EC 1.1.1.205). Catalysed by IMP dehydrogenase: guaB (A7H1H_1031).
Xanthosine 5'-phosphate <=> Xanthine. Xanthosine 5'-phosphate + Diphosphate <=> Xanthine + 5-Phospho-alpha-D-ribose 1-diphosphate (R02142, EC 2.4.2.22). Catalysed by xanthine phosphoribosyltransferase: A7H1H_0851.
Xanthosine 5'-phosphate <=> Xanthosine. Xanthosine 5'-phosphate + H2O <=> Xanthosine + Orthophosphate (R02719, EC 3.1.3.5). Catalysed by 5'/3'-nucleotidase: surE (A7H1H_2223).
Xanthosine <=> Xanthine. Xanthosine + Orthophosphate <=> Xanthine + alpha-D-Ribose 1-phosphate (R02297, EC 2.4.2.1). Catalysed by purine/pyrimidine-nucleoside phosphorylase: A7H1H_0724, A7H1H_1015.
L-Asparagine <=> L-Aspartate. L-Asparagine + H2O <=> L-Aspartate + Ammonia (R00485, EC 3.5.1.1). Catalysed by L-asparaginase: A7H1H_1587.
Sulfate <=> Adenylyl sulfate. ATP + Sulfate <=> Diphosphate + Adenylyl sulfate (R00529, EC 2.7.7.4). Catalysed by sulfate adenylyltransferase subunit 1: cysNC (A7H1H_2107); sulfate adenylyltransferase subunit 2: cysD (A7H1H_2106).
L-Asparagine <=> L-Aspartate. ATP + L-Aspartate + L-Glutamine + H2O <=> AMP + Diphosphate + L-Asparagine + L-Glutamate (R00578, EC 6.3.5.4). Catalysed by asparagine synthase (glutamine-hydrolysing): asnB (A7H1H_0046).
Ethanol <=> Acetaldehyde. Ethanol + NADP+ <=> Acetaldehyde + NADPH + H+ (R00746, EC 1.1.1.2). Catalysed by alcohol dehydrogenase (NADP+): A7H1H_0770.
5-Phosphoribosylamine <=> 5-Phospho-alpha-D-ribose 1-diphosphate. 5-Phosphoribosylamine + Diphosphate + L-Glutamate <=> L-Glutamine + 5-Phospho-alpha-D-ribose 1-diphosphate + H2O (R01072, EC 2.4.2.14). Catalysed by amidophosphoribosyltransferase: purF (A7H1H_2027).
L-Leucine <=> 4-Methyl-2-oxopentanoate. L-Leucine + 2-Oxoglutarate <=> 4-Methyl-2-oxopentanoate + L-Glutamate (R01090, EC 2.6.1.42). Catalysed by branched-chain amino acid aminotransferase: ilvE.
Apo-[acyl-carrier protein] <=> Acyl-carrier protein. CoA + Apo-[acyl-carrier protein] <=> Adenosine 3',5'-bisphosphate + Acyl-carrier protein (R01625, EC 2.7.8.7). Catalysed by holo-[acyl-carrier protein] synthase: acpS (A7H1H_0222).
N-Acetylornithine <=> N-Acetyl-L-glutamate 5-semialdehyde. N-Acetylornithine + 2-Oxoglutarate <=> N-Acetyl-L-glutamate 5-semialdehyde + L-Glutamate (R02283, EC 2.6.1.11). Catalysed by acetylornithine/N-succinyldiaminopimelate aminotransferase: argD1 (A7H1H_0261), argD2 (A7H1H_1484).
5-Phosphoribosylamine <=> 5'-Phosphoribosylglycinamide. ATP + 5-Phosphoribosylamine + Glycine <=> ADP + Orthophosphate + 5'-Phosphoribosylglycinamide (R04144, EC 6.3.4.13). Catalysed by phosphoribosylamine---glycine ligase: purD (A7H1H_1183).
5'-Phosphoribosylglycinamide <=> 5'-Phosphoribosyl-N-formylglycinamide. 10-Formyltetrahydrofolate + 5'-Phosphoribosylglycinamide <=> Tetrahydrofolate + 5'-Phosphoribosyl-N-formylglycinamide (R04325, EC 2.1.2.2). Catalysed by phosphoribosylglycinamide formyltransferase 1: purN (A7H1H_2299).
5'-Phosphoribosyl-N-formylglycinamide <=> 2-(Formamido)-N1-(5'-phosphoribosyl)acetamidine. ATP + 5'-Phosphoribosyl-N-formylglycinamide + L-Glutamine + H2O <=> ADP + Orthophosphate + 2-(Formamido)-N1-(5'-phosphoribosyl)acetamidine + L-Glutamate (R04463, EC 6.3.5.3). Catalysed by phosphoribosylformylglycinamidine synthase subunit PurS: purS (A7H1H_2053); phosphoribosylformylglycinamidine synthase subunit PurQ / glutaminase: purQ; phosphoribosylformylglycinamidine synthase subunit PurL: purL (A7H1H_1642).
2-(Formamido)-N1-(5'-phosphoribosyl)acetamidine <=> Aminoimidazole ribotide. ATP + 2-(Formamido)-N1-(5'-phosphoribosyl)acetamidine <=> ADP + Orthophosphate + Aminoimidazole ribotide (R04208, EC 6.3.3.1). Catalysed by phosphoribosylformylglycinamidine cyclo-ligase: purM (A7H1H_0138).
5-Carboxyamino-1-(5-phospho-D-ribosyl)imidazole <=> 1-(5-Phospho-D-ribosyl)-5-amino-4-imidazolecarboxylate (R07405, EC 5.4.99.18). Catalysed by 5-(carboxyamino)imidazole ribonucleotide mutase: purE (A7H1H_1917).
1-(5-Phospho-D-ribosyl)-5-amino-4-imidazolecarboxylate <=> 1-(5'-Phosphoribosyl)-5-amino-4-(N-succinocarboxamide)-imidazole. ATP + 1-(5-Phospho-D-ribosyl)-5-amino-4-imidazolecarboxylate + L-Aspartate <=> ADP + Orthophosphate + 1-(5'-Phosphoribosyl)-5-amino-4-(N-succinocarboxamide)-imidazole (R04591, EC 6.3.2.6). Catalysed by phosphoribosylaminoimidazole-succinocarboxamide synthase: purC (A7H1H_2052).
1-(5'-Phosphoribosyl)-5-amino-4-(N-succinocarboxamide)-imidazole <=> 1-(5'-Phosphoribosyl)-5-amino-4-imidazolecarboxamide. 1-(5'-Phosphoribosyl)-5-amino-4-(N-succinocarboxamide)-imidazole <=> Fumarate + 1-(5'-Phosphoribosyl)-5-amino-4-imidazolecarboxamide (R04559, EC 4.3.2.2). Catalysed by adenylosuccinate lyase: purB (A7H1H_0019).
1-(5'-Phosphoribosyl)-5-amino-4-imidazolecarboxamide <=> 1-(5'-Phosphoribosyl)-5-formamido-4-imidazolecarboxamide. 10-Formyltetrahydrofolate + 1-(5'-Phosphoribosyl)-5-amino-4-imidazolecarboxamide <=> Tetrahydrofolate + 1-(5'-Phosphoribosyl)-5-formamido-4-imidazolecarboxamide (R04560, EC 2.1.2.3). Catalysed by phosphoribosylaminoimidazolecarboxamide formyltransferase / IMP cyclohydrolase: purH.
5'-Phosphoribosylglycinamide <=> 5'-Phosphoribosyl-N-formylglycinamide. Formate + ATP + 5'-Phosphoribosylglycinamide <=> ADP + Orthophosphate + 5'-Phosphoribosyl-N-formylglycinamide (R06974, EC 6.3.1.21). Catalysed by phosphoribosylglycinamide formyltransferase 2: purT (A7H1H_0142).
2-Octaprenyl-6-methoxy-1,4-benzoquinone <=> 2-Octaprenyl-3-methyl-6-methoxy-1,4-benzoquinone. 2-Octaprenyl-6-methoxy-1,4-benzoquinone + S-Adenosyl-L-methionine <=> 2-Octaprenyl-3-methyl-6-methoxy-1,4-benzoquinone + S-Adenosyl-L-homocysteine (R04990). Catalysed by demethylmenaquinone methyltransferase / 2-methoxy-6-polyprenyl-1,4-benzoquinol methylase: ubiE.
UDP-glucose <=> D-Glucose 1-phosphate. UTP + D-Glucose 1-phosphate <=> Diphosphate + UDP-glucose (R00289, EC 2.7.7.9). Catalysed by UTP--glucose-1-phosphate uridylyltransferase: galU (A7H1H_0823).
Enzyme N6-(dihydrolipoyl)lysine + NAD+ <=> Enzyme N6-(lipoyl)lysine + NADH + H+ (R07618, EC 1.8.1.4). Catalysed by dihydrolipoyl dehydrogenase: lpdA.

Other genes on the map:
plsX (A7H1H_0296): fatty acid / phospholipid synthesis protein [K03621; EC 2.3.1.274]

Modules complete in this genome:
Valine/isoleucine biosynthesis, pyruvate => valine / 2-oxobutanoate => isoleucine (M00019)
Cysteine biosynthesis, serine => cysteine (M00021)
Shikimate pathway, phosphoenolpyruvate + erythrose-4P => chorismate (M00022)
Tryptophan biosynthesis, chorismate => tryptophan (M00023)
Histidine biosynthesis, PRPP => histidine (M00026)
Pantothenate biosynthesis, valine/L-aspartate => pantothenate (M00119)
Threonine biosynthesis, aspartate => homoserine => threonine (M00018)
Heme biosynthesis, plants and bacteria, glutamate => heme (M00121)
Leucine biosynthesis, 2-oxoisovalerate => 2-oxoisocaproate (M00432)
dTDP-L-Rha biosynthesis, Glc-1P => dTDP-L-Rha (M00793)

Related pathways:
Glycolysis / Gluconeogenesis; Citrate cycle (TCA cycle); Pentose phosphate pathway; Ascorbate and aldarate metabolism; Ubiquinone and other terpenoid-quinone biosynthesis; Arginine biosynthesis; Purine metabolism; Alanine, aspartate and glutamate metabolism; Glycine, serine and threonine metabolism; Monobactam biosynthesis; Cysteine and methionine metabolism; Valine, leucine and isoleucine degradation; Valine, leucine and isoleucine biosynthesis; Lysine biosynthesis; Carbapenem biosynthesis; Histidine metabolism; Tryptophan metabolism; Phenylalanine, tyrosine and tryptophan biosynthesis; Novobiocin biosynthesis; Cyanoamino acid metabolism; Starch and sucrose metabolism; Streptomycin biosynthesis; Polyketide sugar unit biosynthesis; Acarbose and validamycin biosynthesis; Glycerophospholipid metabolism; alpha-Linolenic acid metabolism; Glyoxylate and dicarboxylate metabolism; Butanoate metabolism; Riboflavin metabolism; Pantothenate and CoA biosynthesis; Porphyrin metabolism; Terpenoid backbone biosynthesis; Biosynthesis of various plant secondary metabolites
